Core_model_1_0_0_alpha (Toepfer-Lab/C3-C4_spectrum): L-glutamate degradation II
Organism: an organism or community that the file does not name
4 reactions.

1. ASPAMINOTRANS-RXN:Aspartate aminotransferase, EC 2.6.1.1
   2-KETOGLUTARATE + L-ASPARTATE <-> L-Glutamate + OXALACETIC_ACID  (cytoplasm)

2. ASPAMINOTRANS-RXN:Aspartate aminotransferase, EC 2.6.1.1
   L-ASPARTATE + 2-KETOGLUTARATE <-> L-Glutamate + OXALACETIC_ACID  (mitochondrion)

3. ASPAMINOTRANS-RXN:Aspartate aminotransferase, EC 2.6.1.1
   L-ASPARTATE + 2-KETOGLUTARATE <-> OXALACETIC_ACID + L-Glutamate  (plastid)

4. ASPAMINOTRANS-RXN:Aspartate aminotransferase, EC 2.6.1.1
   L-ASPARTATE + 2-KETOGLUTARATE <-> OXALACETIC_ACID + L-Glutamate  (peroxisome)